Psychrobacter_sp_S23_bc19_testmultiplegenomes (TheMEMOLab/SalmonMicrobialGenomeAtlas_SMGA), a genome-scale metabolic model of an organism or community that the file does not name: subsystems with one or two reactions

Aminobenzoate degradation
1. 4-Nitrophenyl phosphate phosphohydrolase (4NTPPH2)
   4-nitrophenyl phosphate(2-) + H2O → H+ + phosphate + 4-Hydroxynitrobenzene, p-Nitrophenol  (cytosol)
   Genes: Psychrobacter_sp._S23_bc19__testmultiplegenomes.RAST.CDS.2976 or Psychrobacter_sp._S23_bc19__testmultiplegenomes.RAST.CDS.1962

Pentose and glucuronate interconversions
1. arabinose-5-phosphate isomerase (A5PISO), EC 5.3.1.13
   D-ribulose 5-phosphate(2-) ⇌ D-Arabinose 5-phosphate  (cytosol)
   Genes: Psychrobacter_sp._S23_bc19__testmultiplegenomes.RAST.CDS.1515
2. UDPglucoseNAD+ oxidoreductase (UDPGDr)
   H2O + 2 NAD+ + UDPglucose ⇌ 3 H+ + 2 NADH + UDP-D-glucuronate  (cytosol)
   Genes: Psychrobacter_sp._S23_bc19__testmultiplegenomes.RAST.CDS.2698 or Psychrobacter_sp._S23_bc19__testmultiplegenomes.RAST.CDS.1084

Caprolactam degradation
1. epsilon-Caprolactone lactonohydrolase (EPSLNCLLH)
   H2O + hexano-6-lactone ⇌ 6-Hydroxyhexanoate + H+  (cytosol)
   Genes: Psychrobacter_sp._S23_bc19__testmultiplegenomes.RAST.CDS.1919

Methane metabolism
1. formaldehyde dehydrogenase (FALDH2), EC 1.1.1, 1.1.1.284
   hydroxymethylglutathione + NAD+ ⇌ S-formylglutathionate(1-) + H+ + NADH  (cytosol)
   Genes: Psychrobacter_sp._S23_bc19__testmultiplegenomes.RAST.CDS.416
2. S-(hydroxymethyl)glutathione:NADP+ oxidoreductase (SHMGTyOX)
   S-(hydroxymethyl)glutathione(1-) + NADP+ ⇌ S-formylglutathionate(1-) + H+ + NADPH  (cytosol)
   Genes: Psychrobacter_sp._S23_bc19__testmultiplegenomes.RAST.CDS.416

Fructose and mannose metabolism
1. D-Fructose 1-Phosphate D-Glyceraldehyde-3-Phosphate-Lyase (FBA2), EC 4.1.2.13
   D-Fructose 1-phosphate ⇌ Dihydroxyacetone phosphate + D-Glyceraldehyde  (cytosol)
   Genes: Psychrobacter_sp._S23_bc19__testmultiplegenomes.RAST.CDS.1858
2. Phosphomannomutase (PMANM), EC 5.4.2.8
   D-Mannose 1-phosphate ⇌ D-Mannose 6-phosphate  (cytosol)
   Genes: Psychrobacter_sp._S23_bc19__testmultiplegenomes.RAST.CDS.2138 or Psychrobacter_sp._S23_bc19__testmultiplegenomes.RAST.CDS.2697

Nucleotide sugar metabolism
1. Glucose-1-Phosphate Thymidylyltransferase (G1PTT), EC 2.7.7.24
   dTTP + D-Glucose 1-phosphate + H+ → dTDP-glucose(2-) + Diphosphate  (cytosol)
2. DTDPglucose 4, 6-Dehydratase (TDPGDH), EC 4.2.1.46
   dTDP-glucose(2-) → dTDP-4-dehydro-6-deoxy-alpha-D-glucose(2-) + H2O  (cytosol)

Galactose metabolism
1. UTP-Glucose-1-Phosphate Uridylyltransferase (GALU)
   D-Glucose 1-phosphate + H+ + UTP ⇌ Diphosphate + UDPglucose  (cytosol)
   Genes: Psychrobacter_sp._S23_bc19__testmultiplegenomes.RAST.CDS.2700
2. UDPglucose 4-Epimerase (UDPG4E), EC 5.1.3.2
   UDPglucose ⇌ UDP-D-galactose(2-)  (cytosol)
   Genes: Psychrobacter_sp._S23_bc19__testmultiplegenomes.RAST.CDS.2704 or Psychrobacter_sp._S23_bc19__testmultiplegenomes.RAST.CDS.2714

Tetrahydrobiopterin metabolism
1. GTP Cyclohydrolase I (GTPCI), EC 3.5.4.16
   GTP + H2O → 7,8-dihydroneopterin 3-triphosphate(4-) + Formate + H+  (cytosol)
   Genes: Psychrobacter_sp._S23_bc19__testmultiplegenomes.RAST.CDS.1414
2. Tetrahydrobiopterin-4A-Carbinolamine Dehydratase (THBPT4ACAMDASE)
   4a-hydroxytetrahydrobiopterin → 6,7-dihydrobiopterin + H2O  (cytosol)
   Genes: Psychrobacter_sp._S23_bc19__testmultiplegenomes.RAST.CDS.2674 or Psychrobacter_sp._S23_bc19__testmultiplegenomes.RAST.CDS.1158

Miscellaneous
1. Carboxylic Acid Dissociation (H2CO3D)
   CO2 + H2O ⇌ H+ + Bicarbonate  (cytosol)
   Genes: Psychrobacter_sp._S23_bc19__testmultiplegenomes.RAST.CDS.2538

Inorganic ion metabolism
1. Hg:NADP+ oxidoreductase (HGOR)
   Mercury + NADP+ ⇌ H+ + Hg2+ + NADPH  (cytosol)
   Genes: Psychrobacter_sp._S23_bc19__testmultiplegenomes.RAST.CDS.1164 or Psychrobacter_sp._S23_bc19__testmultiplegenomes.RAST.CDS.1165

Geraniol degradation
1. 3-hydroxy-3-(4-methylpent-3-en-1-yl)glutaryl-CoA acetate-lyase (HMPGCOAAL)
   3-Hydroxy-3-(4-methylpent-3-en-1-yl)glutaryl-CoA ⇌ 7-Methyl-3-oxo-6-octenoyl-CoA + Acetate  (cytosol)
   Genes: Psychrobacter_sp._S23_bc19__testmultiplegenomes.RAST.CDS.2414

Biosynthesis of siderophore group nonribosomal peptides
1. isochorismatase (ICHORT), EC 3.3.2.1
   H2O + Isochorismate → 2,3-Dihydro-2,3-dihydroxybenzoate + Pyruvate  (cytosol)
   Genes: Psychrobacter_sp._S23_bc19__testmultiplegenomes.RAST.CDS.2807 or Psychrobacter_sp._S23_bc19__testmultiplegenomes.RAST.CDS.79

Oxidative phosphorylation
1. Inorganic Diphosphatase (PPA), EC 3.6.1.1
   H2O + Diphosphate → H+ + 2 phosphate  (cytosol)
   Genes: Psychrobacter_sp._S23_bc19__testmultiplegenomes.RAST.CDS.965

Others
1. NADPH protein-disulfide oxidoreductase (PRODTHLOX)
   NADP+ + Protein dithiol ⇌ H+ + NADPH + Protein disulfide  (cytosol)
   Genes: Psychrobacter_sp._S23_bc19__testmultiplegenomes.RAST.CDS.2515 or Psychrobacter_sp._S23_bc19__testmultiplegenomes.RAST.CDS.2514
2. Peptide-methionine thioredoxin-disulfide S-oxidoreductase (TRDOXOX)
   H2O + Peptide-L-methionine + Oxidized thioredoxin ⇌ Peptide-L-methionine (R)-S-oxide + Reduced thioredoxin  (cytosol)
   Genes: Psychrobacter_sp._S23_bc19__testmultiplegenomes.RAST.CDS.1847 or Psychrobacter_sp._S23_bc19__testmultiplegenomes.RAST.CDS.970 or Psychrobacter_sp._S23_bc19__testmultiplegenomes.RAST.CDS.1415

Lipoate metabolism
1. RE1944 (RE1944C), EC 2.7.7.63, 6.3.1.20
   ATP + Lipoate ⇌ lipoyl-AMP(1-) + Diphosphate  (cytosol)
   Genes: Psychrobacter_sp._S23_bc19__testmultiplegenomes.RAST.CDS.2595

Selenoamino acid metabolism
1. Selenomethionine Adenosyltransferase (SELMETAT), EC 2.5.1.6
   ATP + H2O + selenomethionine → phosphate + Diphosphate + Se-Adenosylselenomethionine  (cytosol)
   Genes: Psychrobacter_sp._S23_bc19__testmultiplegenomes.RAST.CDS.872
2. Selenophosphate Synthase (SELNPS), EC 2.7.9.3
   ATP + H2O + Selenide → AMP + phosphate + Selenophosphate  (cytosol)
   Genes: Psychrobacter_sp._S23_bc19__testmultiplegenomes.RAST.CDS.747

CoA catabolism
1. ATP:Pantothenate 4-Phosphotransferase (r0679), EC 2.7.1.33
   N-[(R)-pantothenoyl]-L-cysteinate + ATP ⇌ N-((R)-4-Phosphopantothenoyl)-L-cysteine + ADP + H+  (cytosol)
   Genes: Psychrobacter_sp._S23_bc19__testmultiplegenomes.RAST.CDS.2411